One subsystem of filtered-Reactions.tbl (DriesClose/Validation-PaRMMoSaHN), a genome-scale metabolic model of an organism or community that the file does not name: 6 reactions and 3 genes.

reaction | equation | compartment | EC | gene rule | PMID
2-dehydropantoate formaldehyde-lyase (3-methyl-2-oxobutanoate-forming) | Formaldehyde + 3-Methyl-2-oxobutanoate -> 2-Dehydropantoate | cytosol | 2.1.2.11 | BCPNCO_14900 | -
5,10-Methylenetetrahydrofolate:3-methyl-2-oxobutanoate hydroxymethyltransferase | H2O + 5-10-Methylenetetrahydrofolate + 3-Methyl-2-oxobutanoate <-> Tetrahydrofolate + 2-Dehydropantoate | cytosol | 2.1.2.11 | BCPNCO_14900 | -
(R)-Pantoate:beta-alanine ligase (AMP-forming) | ATP + beta-Alanine + Pantoate -> PPi + 2 H+ + AMP + PAN | cytosol | 6.3.2.1 | BCPNCO_14905 | -
ATP:pantothenate 4'-phosphotransferase | ATP + PAN -> H+ + ADP + 4-phosphopantothenate | cytosol | 2.7.1.33 | BCPNCO_16345 | -
ATP:pantothenate 4'-phosphotransferase | ATP + Pantetheine -> H+ + ADP + Phosphopantetheine | cytosol | 2.7.1.33 | BCPNCO_16345 | -
ATP:pantothenate 4'-phosphotransferase | ATP + N-Pantothenoylcysteine -> H+ + ADP + (R)-4'-Phosphopantothenoyl-L-cysteine | cytosol | 2.7.1.33 | BCPNCO_16345 | -

Subsystem: phosphopantothenate biosynthesis I